Psychrobacter_sp__S7_bc06__testmultiplegenomes_RAST_fbamodel_SEED_model (TheMEMOLab/SalmonMicrobialGenomeAtlas_SMGA): Glutathione metabolism
Organism: Psychrobacter sp.
6 reactions and 9 genes.
The model file names no subsystems; reactions are grouped by the subsystem or pathway that their identifiers have in BiGG, VMH, KEGG or MetaCyc, so a group may be only a fragment of its pathway.

- ATP + Glycine + gamma-Glutamylcysteine -> ADP + Phosphate + GSH + H+ in the cytosol_0. gamma-L-Glutamyl-L-cysteine:glycine ligase (ADP-forming) (EC 6.3.2.3), encoded by Psychrobacter_sp._S7_bc06__testmultiplegenomes.RAST.CDS.2169.
- H2O2 + 2 GSH -> 2 H2O + Oxidized glutathione in the cytosol_0. Glutathione:hydrogen-peroxide oxidoreductase (EC 1.11.1.9), encoded by Psychrobacter_sp._S7_bc06__testmultiplegenomes.RAST.CDS.1790.
- H2O + GSH <-> L-Glutamate + Cys-Gly in the cytosol_0. glutathione gamma glutamylaminopeptidase (EC 2.3.2.2, 3.4.19.13), encoded by Psychrobacter_sp._S7_bc06__testmultiplegenomes.RAST.CDS.1208.
- ATP + L-Glutamate + L-Cysteine -> ADP + Phosphate + H+ + gamma-Glutamylcysteine in the cytosol_0. L-Glutamate:L-cysteine gamma-ligase (ADP-forming) (EC 6.3.2.2), encoded by Psychrobacter_sp._S7_bc06__testmultiplegenomes.RAST.CDS.8.
- H2O + Cys-Gly <-> Glycine + L-Cysteine in the cytosol_0. L cysteinylglycine dipeptidase (EC 3.4.11.1, 3.4.11.2, 3.4.11.23), encoded by (Psychrobacter_sp._S7_bc06__testmultiplegenomes.RAST.CDS.1090 or Psychrobacter_sp._S7_bc06__testmultiplegenomes.RAST.CDS.498) or Psychrobacter_sp._S7_bc06__testmultiplegenomes.RAST.CDS.1463 or Psychrobacter_sp._S7_bc06__testmultiplegenomes.RAST.CDS.18.
- NADP + 2 GSH -> NADPH + H+ + Oxidized glutathione in the cytosol_0. glutathione:NADP+ oxidoreductase (EC 1.6.4.2, 1.8.1.7), encoded by Psychrobacter_sp._S7_bc06__testmultiplegenomes.RAST.CDS.2094.

Genes: Psychrobacter_sp._S7_bc06__testmultiplegenomes.RAST.CDS.2169, Psychrobacter_sp._S7_bc06__testmultiplegenomes.RAST.CDS.8, Psychrobacter_sp._S7_bc06__testmultiplegenomes.RAST.CDS.1090, Psychrobacter_sp._S7_bc06__testmultiplegenomes.RAST.CDS.498, Psychrobacter_sp._S7_bc06__testmultiplegenomes.RAST.CDS.1463, Psychrobacter_sp._S7_bc06__testmultiplegenomes.RAST.CDS.18, Psychrobacter_sp._S7_bc06__testmultiplegenomes.RAST.CDS.1790, Psychrobacter_sp._S7_bc06__testmultiplegenomes.RAST.CDS.1208, Psychrobacter_sp._S7_bc06__testmultiplegenomes.RAST.CDS.2094